AGORA 1.03 Bacteroides cellulosilyticus DSM 14838: Lipopolysaccharide biosynthesis
Organism: Bacteroides cellulosilyticus DSM 14838
30 reactions and 13 genes.

reaction | equation | compartment | EC | gene rule | PMID
3-deoxy-D-manno-octulosonic-acid 8-phosphate synthease, reversible | D-Arabinose 5-phosphate + Water + Phosphoenolpyruvate ⇌ 3-Deoxy-D-manno-octulosonate 8-phosphate + hydrogenphosphate | cytosol | - | 537012.5.peg.3051 | -
3-deoxy-manno-octulosonate-8-phosphatase | Water + 3-Deoxy-D-manno-octulosonate 8-phosphate → 3-Deoxy-D-manno-2-octulosonate + hydrogenphosphate | cytosol | 3.1.3.45 | 537012.5.peg.2007 or 537012.5.peg.4719 | -
3-deoxy-manno-octulosonate cytidylyltransferase | CTP + 3-Deoxy-D-manno-2-octulosonate → CMP-3-deoxy-D-manno-octulosonate + Diphosphate | cytosol | 2.7.7.38 | 537012.5.peg.4179 | -
3-deoxy-D-manno-octulosonic acid transferase | CMP-3-deoxy-D-manno-octulosonate + KDO-lipid IV(A) ⇌ CMP + proton + KDO(2)-lipid IV(A) | cytosol | - | 537012.5.peg.2355 | -
Endotoxin Synthesis (lauroyl transferase) | Dodecanoyl-ACP (n-C12:0ACP) + KDO(2)-lipid IV(A) → acyl carrier protein + KDO(2)-lipid IV(A) with laurate | cytosol | 2.3.1.241 | 537012.5.peg.737 | -
Endotoxin Synthesis (myristoyl transferase) | KDO(2)-lipid IV(A) with laurate + Myristoyl-ACP (n-C14:0ACP) → acyl carrier protein + KDO(2)-lipid (A) | cytosol | 2.3.1.243 | - | -
heptosyltransferase I (LPS core synthesis) | ADP-L-glycero-D-manno-heptose + KDO(2)-lipid (A) → ADP + proton + heptosyl-kdo2-lipidA | cytosol | 2.4 | - | -
heptosyltransferase II (LPS core synthesis) | ADP-L-glycero-D-manno-heptose + heptosyl-kdo2-lipidA → ADP + proton + heptosyl-heptosyl-kdo2-lipidA | cytosol | 2 | - | -
LPS heptose kinase I (LPS core synthesis) | ATP + heptosyl-heptosyl-kdo2-lipidA → ADP + proton + phospho-heptosyl-heptosyl-kdo2-lipidA | cytosol | - | - | -
heptosyltransferase III (LPS core synthesis) | ADP-L-glycero-D-manno-heptose + phospho-heptosyl-heptosyl-kdo2-lipidA → ADP + proton + heptosyl-phospho-heptosyl-heptosyl-kdo2-lipidA | cytosol | - | - | -
LPS heptose kinase II (LPS core synthesis) | ATP + heptosyl-phospho-heptosyl-heptosyl-kdo2-lipidA → ADP + proton + phospho-heptosyl-phospho-heptosyl-heptosyl-kdo2-lipidA | cytosol | - | - | -
3-deoxy-D-manno-octulosonic acid transferase III (LPS core biosynthesis) | CMP-3-deoxy-D-manno-octulosonate + phospho-heptosyl-phospho-heptosyl-heptosyl-kdo2-lipidA → CMP + proton + kdo-phospho-heptosyl-phospho-heptosyl-heptosyl-kdo2-lipidA | cytosol | - | - | -
rhamnosyltransferase I (LPS core biosynthesis) | dTDP-L-rhamnose + kdo-phospho-heptosyl-phospho-heptosyl-heptosyl-kdo2-lipidA → dTDP + proton + inner core oligosaccharide lipid A (E coli) | cytosol | - | - | -
glucosyltransferase I (LPS core synthesis) | inner core oligosaccharide lipid A (E coli) + UDPglucose → glucosyl-inner core oligosaccharide lipid A + proton + UDP | cytosol | - | - | -
galactosyltransferase I (LPS core synthesis) | glucosyl-inner core oligosaccharide lipid A + UDPglucose → galactosyl-glucosyl-inner core oligosaccharide lipid A + proton + UDP | cytosol | - | - | -
glucosyltransferase II (LPS core synthesis) | galactosyl-glucosyl-inner core oligosaccharide lipid A + UDPglucose → glucosyl-galactosyl-glucosyl-inner core oligosaccharide lipid A + proton + UDP | cytosol | - | - | -
glucosyltransferase III (LPS core synthesis) | glucosyl-galactosyl-glucosyl-inner core oligosaccharide lipid A + UDPglucose → glucosyl-glucosyl-galactosyl-glucosyl-inner core oligosaccharide lipid A + proton + UDP | cytosol | - | - | -
heptosyltransferase IV (LPS core synthesis) | ADP-L-glycero-D-manno-heptose + glucosyl-glucosyl-galactosyl-glucosyl-inner core oligosaccharide lipid A → ADP + core oligosaccharide lipid A + proton | cytosol | 2.4.1.56 | - | -
3-deoxy-D-manno-octulosonic acid transferase | CMP-3-deoxy-D-manno-octulosonate + 2,3,23-Tetrakis(beta-hydroxymyristoyl)-D-glucosaminyl-1,6-beta-D-glucosamine 1,4-bisphosphate → CMP + proton + KDO-lipid IV(A) | cytosol | 2.4.99.12 | 537012.5.peg.2355 | -
sedoheptulose 7-phosphate isomerase (reversible) | Sedoheptulose 7-phosphate ⇌ D-Glycero-D-manno-heptose 7-phosphate | cytosol | - | 537012.5.peg.652 | -
D-glycero-D-manno-heptose 7-phosphate kinase | ATP + D-Glycero-D-manno-heptose 7-phosphate → ADP + D-Glycero-D-manno-heptose 1,7-bisphosphate + proton | cytosol | - | - | -
D-glycero-D-manno-heptose 1,7-bisphosphate phosphatase | D-Glycero-D-manno-heptose 1,7-bisphosphate + Water → D-Glycero-D-manno-heptose 1-phosphate + hydrogenphosphate | cytosol | - | - | -
D-glycero-D-manno-hepose 1-phosphate adenyltransferase | ATP + D-Glycero-D-manno-heptose 1-phosphate + proton → ADP-D-glycero-D-manno-heptose + Diphosphate | cytosol | 2.7.7.70 | - | -
ADP-D-glycero-D-manno-heptose epimerase | ADP-D-glycero-D-manno-heptose → ADP-L-glycero-D-manno-heptose | cytosol | 5.1.3.20 | - | -
dTDP-4-dehydrorhamnose reductase, reversible | dTDP-4-dehydro-6-deoxy-L-mannose(2-) + proton + Nicotinamide adenine dinucleotide phosphate - reduced ⇌ dTDP-L-rhamnose + Nicotinamide adenine dinucleotide phosphate | cytosol | - | 537012.5.peg.4147 or 537012.5.peg.4761 | -
UDP-3-O-acetylglucosamine deacetylase | Water + UDP-3-O-(3-hydroxytetradecanoyl)-N-acetylglucosamine → acetate + UDP-3-O-(3-hydroxytetradecanoyl)-D-glucosamine | cytosol | 3.5.1.108 | - | -
UDP-3-O-(3-hydroxymyristoyl)glucosamine acyltransferase | (R)-3-Hydroxytetradecanoyl-[acyl-carrier protein] + UDP-3-O-(3-hydroxytetradecanoyl)-D-glucosamine → acyl carrier protein + proton + UDP-2,3-bis(3-hydroxytetradecanoyl)glucosamine | cytosol | 2.3.1.191 | 537012.5.peg.2869 | -
Lipid A disaccaride synthase | 2,3-Bis(3-hydroxytetradecanoyl)-beta-D-glucosaminyl 1-phosphate + UDP-2,3-bis(3-hydroxytetradecanoyl)glucosamine → proton + Lipid A Disaccharide + UDP | cytosol | 2.4.1.182 | 537012.5.peg.2664 | -
Tetraacyldisaccharide 4kinase | ATP + Lipid A Disaccharide → ADP + proton + 2,3,23-Tetrakis(beta-hydroxymyristoyl)-D-glucosaminyl-1,6-beta-D-glucosamine 1,4-bisphosphate | cytosol | 2.7.1.130 | 537012.5.peg.892 | -
UDP-sugar hydrolase | Water + UDP-2,3-bis(3-hydroxytetradecanoyl)glucosamine → 2 proton + 2,3-Bis(3-hydroxytetradecanoyl)-beta-D-glucosaminyl 1-phosphate + UMP | cytosol | 3.6.1.54 | 537012.5.peg.1020 | -